blankName (saracardoso/Metabolic_Models): Beta-alanine metabolism
Organism: Homo sapiens
13 reactions and 19 genes.

reaction | equation | compartment | EC | gene rule | PMID
MAR04078 | H2O + O2 + spermine → 3-amino-propanal + H2O2 + spermidine | cytosol | 1.5.3.17 | SMOX | - Closed in the default model.
MAR04079 | 3-amino-propanal + H2O + NADP+ → beta-alanine + 2 H+ + NADPH | cytosol | 1.2.1.3 | ALDH3A2 or ALDH2 or ALDH1B1 or ALDH9A1 or ALDH7A1 | - Closed in the default model.
MAR04425 | ATP + beta-alanine + histidine → AMP + carnosine + H+ + PPi | cytosol | 6.3.2.11 | CARNS1 | 448355, 487087
MAR04427 | carnosine + H2O → beta-alanine + histidine | cytosol | 3.4.13.3, 3.4.13.20 | CNDP2 or CNDP1 | 2334521, 4026801 Closed in the default model.
MAR07993 | 3-amino-propanal + H2O + NAD+ → beta-alanine + 2 H+ + NADH | cytosol | 1.2.1.3 | ALDH3A2 or ALDH2 or ALDH1B1 or ALDH9A1 or ALDH7A1 | - Closed in the default model.
MAR07991 | H2O + O2 + spermidine → 1,3-diaminopropane + 4-aminobutanal + H2O2 | cytosol | - | - | -
MAR07992 | 1,3-diaminopropane + H2O + O2 → 3-amino-propanal + H+ + H2O2 + NH3 | cytosol | 1.4.3.6, 1.4.3.21, 1.4.3.22 | AOC1 or AOC3 or AOC2 | - Closed in the default model.
1, 3-Diaminopropane:Oxygen Oxidoreductase (Deaminating) | 1,3-diaminopropane + H2O + O2 → 3-amino-propanal + H2O2 + NH4+ | cytosol | 1.4.3.6 | AOC1 or AOC3 or AOC2 | 15035803, 8920635, 9653080 Closed in the default model.
MAR04689 | 4-aminobutanal + H2O + NAD+ → 4-aminobutyrate + 2 H+ + NADH | cytosol | - | ALDH9A1 | -
MAR04174 | aspartate + H+ → beta-alanine + CO2 | cytosol | 4.1.1.11, 4.1.1.15 | GAD1 or GAD2 | 10411630, 12887686, 1516767, 2878977, 6387051, 6707648
MAR04330 | 3-oxopropanoate + glutamate ⇌ AKG + beta-alanine | mitochondria | 2.6.1.55, 2.6.1.19 | ABAT | 10447691, 23842, 3113494, 3132542, 4154214, 4719123, 7851425
MAR04347 | 3-ureidopropionate + H+ + H2O → beta-alanine + CO2 + NH3 | cytosol | 3.5.1.6 | UPB1 | 10542323, 15638804, 3678231 Closed in the default model.
MAR04735 | acrylyl-CoA + H2O ⇌ 3-hydroxypropionyl-CoA | mitochondria | 4.2.1.17 | HADHA and EHHADH and ECHS1 | 10671535

Genes: SMOX, ALDH3A2, ALDH2, ALDH1B1, ALDH9A1, ALDH7A1, GAD1, GAD2, ABAT, UPB1, CARNS1, CNDP2, CNDP1, HADHA, EHHADH, ECHS1, AOC1, AOC3, AOC2